One subsystem of Path2Models BMID000000142464, a genome-scale metabolic model of Legionella pneumophila subsp. pneumophila (strain Philadelphia 1 / ATCC 33152 / DSM 7513): 5 reactions and 8 genes.
The model assigns no subsystems; reactions are grouped by the KEGG pathway of their KEGG reaction, so a group may be only a fragment of its pathway. Arrows are two-way because the pipeline did not curate directions.

- H2O + L-alanine zwitterion + NAD(+) <-> H(+) + NADH(2-) + NH4(+) + pyruvate in the intracellular. L-Alanine:NAD+ oxidoreductase (deaminating) (EC 1.4.1.1), encoded by LPE509_02286.
- H2O + NAD(+) + L-glutamate <-> H(+) + NADH(2-) + NH4(+) + 2-oxoglutarate in the intracellular. L-glutamate:NAD+ oxidoreductase (deaminating) (EC 1.4.1.2, 1.4.1.3, 1.4.1.4), encoded by LPE509_01617 or LPE509_02980 or LPE509_03168.
- CoA + acetyl phosphate(2-) <-> acetyl-CoA(4-) + phosphate in the intracellular. acetyl-CoA:phosphate acetyltransferase (EC 2.3.1.8), encoded by LPE509_00829 or LPE509_01099.
- taurine + (5-L-Glutamyl)-peptide <-> a peptide + 5-Glutamyl-taurine in the intracellular. (5-L-glutamyl)-peptide:taurine 5-glutamyltransferase (EC 2.3.2.2), encoded by LPE509_02668.
- acetyl phosphate(2-) + ADP <-> acetate + ATP in the intracellular. ATP:acetate phosphotransferase (EC 2.7.2.1, 2.7.2.15), encoded by LPE509_00828.

Subsystem: Taurine and hypotaurine metabolism